Degradation of aromatic compounds - Escherichia fergusonii
KEGG pathway efe01220
Organism: Escherichia fergusonii (Prokaryotes > Bacteria > Enterobacteria > Escherichia)
Derived from the reference map by orthology, which does not show that the pathway is active here.
Class: Pathway map

Microorganisms are known to be capable of degrading diverse chemical substances including man-made chemicals in the environment that are mostly aromatic compounds. This diagram illustrates combination patterns of reaction modules for biodegradation of aromatic compounds, consisting of three main types of ring dihydroxylation modules, followed by meta- or ortho-cleavage modules, together with an optional preprocessing module for converting methyl group to carboxyl group on the aromatic ring.

## Benzoate degradation, benzoate => catechol / methylbenzoate => methylcatechol (module M00551, complete in this genome)
1) Benzoate => (1R,6S)-1,6-Dihydroxycyclohexa-2,4-diene-1-carboxylate. Benzoate + NADH + H+ + Oxygen <=> (1R,6S)-1,6-Dihydroxycyclohexa-2,4-diene-1-carboxylate + NAD+ (R05621, EC 1.14.12.10). Catalysed by benzoate/toluate 1,2-dioxygenase subunit alpha: benA (EFER_1482); benzoate/toluate 1,2-dioxygenase subunit beta: benB (EFER_1483); benzoate/toluate 1,2-dioxygenase reductase component: benC (EFER_1484).
2) (1R,6S)-1,6-Dihydroxycyclohexa-2,4-diene-1-carboxylate => Catechol. (1R,6S)-1,6-Dihydroxycyclohexa-2,4-diene-1-carboxylate + NAD+ <=> Catechol + NADH + CO2 + H+ (R00813, EC 1.3.1.25). Catalysed by dihydroxycyclohexadiene carboxylate dehydrogenase: benD (EFER_1485).
3) New starting compound: Toluate => cis-1,2-Dihydroxy-4-methylcyclohexa-3,5-diene-1-carboxylate. Toluate + Oxygen + NADH + H+ <=> cis-1,2-Dihydroxy-4-methylcyclohexa-3,5-diene-1-carboxylate + NAD+ (R05290, EC 1.14.12.-). Catalysed by benzoate/toluate 1,2-dioxygenase subunit alpha: benA; benzoate/toluate 1,2-dioxygenase subunit beta: benB; benzoate/toluate 1,2-dioxygenase reductase component: benC.
4) cis-1,2-Dihydroxy-4-methylcyclohexa-3,5-diene-1-carboxylate => 4-Methylcatechol. cis-1,2-Dihydroxy-4-methylcyclohexa-3,5-diene-1-carboxylate + NAD+ <=> 4-Methylcatechol + CO2 + NADH + H+ (R05292, EC 1.3.1.67). Catalysed by dihydroxycyclohexadiene carboxylate dehydrogenase: benD.
5) New starting compound: o-Toluate => 1,2-Dihydroxy-6-methylcyclohexa-3,5-dienecarboxylate. o-Toluate + Oxygen + NADH + H+ <=> 1,2-Dihydroxy-6-methylcyclohexa-3,5-dienecarboxylate + NAD+ (R05428, EC 1.14.12.-). Catalysed by benzoate/toluate 1,2-dioxygenase subunit alpha: benA; benzoate/toluate 1,2-dioxygenase subunit beta: benB; benzoate/toluate 1,2-dioxygenase reductase component: benC.
6) 1,2-Dihydroxy-6-methylcyclohexa-3,5-dienecarboxylate => 2,3-Dihydroxytoluene. 1,2-Dihydroxy-6-methylcyclohexa-3,5-dienecarboxylate + NAD+ <=> 2,3-Dihydroxytoluene + NADH + CO2 + H+ (R05314, EC 1.3.1.68). Catalysed by dihydroxycyclohexadiene carboxylate dehydrogenase: benD.
7) New starting compound: m-Methylbenzoate => 1,6-Dihydroxy-5-methylcyclohexa-2,4-dienecarboxylate. m-Methylbenzoate + NADH + Oxygen + H+ <=> 1,6-Dihydroxy-5-methylcyclohexa-2,4-dienecarboxylate + NAD+ (R05665, EC 1.14.12.-). Catalysed by benzoate/toluate 1,2-dioxygenase subunit alpha: benA; benzoate/toluate 1,2-dioxygenase subunit beta: benB; benzoate/toluate 1,2-dioxygenase reductase component: benC.
8) 1,6-Dihydroxy-5-methylcyclohexa-2,4-dienecarboxylate => 2,3-Dihydroxytoluene. 1,6-Dihydroxy-5-methylcyclohexa-2,4-dienecarboxylate + NAD+ <=> 2,3-Dihydroxytoluene + CO2 + NADH + H+ (R05309, EC 1.3.1.-). Catalysed by dihydroxycyclohexadiene carboxylate dehydrogenase: benD.

## Homoprotocatechuate degradation, homoprotocatechuate => 2-oxohept-3-enedioate (module M00533, complete in this genome)
1) 3,4-Dihydroxyphenylacetate => 2-Hydroxy-5-carboxymethylmuconate semialdehyde. 3,4-Dihydroxyphenylacetate + Oxygen <=> 2-Hydroxy-5-carboxymethylmuconate semialdehyde (R03303, EC 1.13.11.15). Catalysed by 3,4-dihydroxyphenylacetate 2,3-dioxygenase: hpaD (EFER_3064).
2) 2-Hydroxy-5-carboxymethylmuconate semialdehyde => 5-Carboxymethyl-2-hydroxymuconate. 2-Hydroxy-5-carboxymethylmuconate semialdehyde + NAD+ + H2O <=> 5-Carboxymethyl-2-hydroxymuconate + NADH + H+ (R04418, EC 1.2.1.60). Catalysed by 5-carboxymethyl-2-hydroxymuconic-semialdehyde dehydrogenase: hpaE (EFER_3063).
3) 5-Carboxymethyl-2-hydroxymuconate <=> 5-Carboxy-2-oxohept-3-enedioate (R04379, EC 5.3.3.10). Catalysed by 5-carboxymethyl-2-hydroxymuconate isomerase: hpaF (EFER_3065).
4) 5-Carboxy-2-oxohept-3-enedioate => 2-Hydroxyhepta-2,4-dienedioate. 5-Carboxy-2-oxohept-3-enedioate <=> 2-Hydroxyhepta-2,4-dienedioate + CO2 (R04380, EC 4.1.1.68). Catalysed by 5-oxopent-3-ene-1,2,5-tricarboxylate decarboxylase / 2-hydroxyhepta-2,4-diene-1,7-dioate isomerase: hpaG (EFER_3062).
5) 2-Hydroxyhepta-2,4-dienedioate => 2-Oxohept-3-enedioate. 2-Oxohept-3-enedioate <=> 2-Hydroxyhepta-2,4-dienedioate (R04134, EC 5.3.3.-). Catalysed by 5-oxopent-3-ene-1,2,5-tricarboxylate decarboxylase / 2-hydroxyhepta-2,4-diene-1,7-dioate isomerase: hpaG.

## Catechol ortho-cleavage, catechol => 3-oxoadipate (module M00568, complete in this genome)
1) Catechol => cis,cis-Muconate. Catechol + Oxygen <=> cis,cis-Muconate (R00817, EC 1.13.11.1). Catalysed by catechol 1,2-dioxygenase: catA (EFER_1481).
2) cis,cis-Muconate <=> (S)-5-Oxo-2,5-dihydrofuran-2-acetate (R06989, EC 5.5.1.1). Catalysed by muconate cycloisomerase: catB (EFER_1479).
3) (S)-5-Oxo-2,5-dihydrofuran-2-acetate <=> 2-Oxo-2,3-dihydrofuran-5-acetate (R06990, EC 5.3.3.4). Catalysed by muconolactone D-isomerase: catC (EFER_1480).
4) 2-Oxo-2,3-dihydrofuran-5-acetate => 3-Oxoadipate. 2-Oxo-2,3-dihydrofuran-5-acetate + H2O <=> 3-Oxoadipate (R02991, EC 3.1.1.24). Catalysed by 3-oxoadipate enol-lactonase: pcaD (EFER_1632).

## Further reactions
2-Hydroxymuconate <=> gamma-Oxalocrotonate (R03966, EC 5.3.2.6). Catalysed by 4-oxalocrotonate tautomerase: ydcE (EFER_1475).
Acetaldehyde => Acetyl-CoA. Acetaldehyde + CoA + NAD+ <=> Acetyl-CoA + NADH + H+ (R00228, EC 1.2.1.10). Catalysed by acetaldehyde dehydrogenase / alcohol dehydrogenase: adhE (EFER_1714).
2-Hydroxy-5-methyl-cis,cis-muconate <=> 2-Oxo-5-methyl-cis-muconate (R05389, EC 5.3.2.6). Catalysed by 4-oxalocrotonate tautomerase: ydcE.
4-Methylcatechol => 3-Methyl-cis,cis-hexadienedioate. 4-Methylcatechol + Oxygen <=> 3-Methyl-cis,cis-hexadienedioate (R05299, EC 1.13.11.1). Catalysed by catechol 1,2-dioxygenase: catA.
3-Methyl-cis,cis-hexadienedioate <=> 3-Methylmuconolactone (R09229, EC 5.5.1.1). Catalysed by muconate cycloisomerase: catB.
Toluate => cis-1,2-Dihydroxy-4-methylcyclohexa-3,5-diene-1-carboxylate. Toluate + Oxygen + NADPH + H+ <=> cis-1,2-Dihydroxy-4-methylcyclohexa-3,5-diene-1-carboxylate + NADP+ (R05291, EC 1.14.12.-). Catalysed by benzoate/toluate 1,2-dioxygenase subunit alpha: benA; benzoate/toluate 1,2-dioxygenase subunit beta: benB; benzoate/toluate 1,2-dioxygenase reductase component: benC.
cis-1,2-Dihydroxy-4-methylcyclohexa-3,5-diene-1-carboxylate => 4-Methylcatechol. cis-1,2-Dihydroxy-4-methylcyclohexa-3,5-diene-1-carboxylate + NADP+ <=> 4-Methylcatechol + CO2 + NADPH + H+ (R05293, EC 1.3.1.67). Catalysed by dihydroxycyclohexadiene carboxylate dehydrogenase: benD.
3,4-Dihydroxybenzoate => 3-Carboxy-cis,cis-muconate. 3,4-Dihydroxybenzoate + Oxygen <=> 3-Carboxy-cis,cis-muconate (R01631, EC 1.13.11.3). Catalysed by protocatechuate 3,4-dioxygenase, alpha subunit: pcaG (EFER_1501); protocatechuate 3,4-dioxygenase, beta subunit: pcaH (EFER_1502).
3-Carboxy-cis,cis-muconate => 2-Carboxy-2,5-dihydro-5-oxofuran-2-acetate. 2-Carboxy-2,5-dihydro-5-oxofuran-2-acetate <=> 3-Carboxy-cis,cis-muconate (R03307, EC 5.5.1.2). Catalysed by 3-carboxy-cis,cis-muconate cycloisomerase: pcaB (EFER_1633).
2-Carboxy-2,5-dihydro-5-oxofuran-2-acetate => 2-Oxo-2,3-dihydrofuran-5-acetate. 2-Carboxy-2,5-dihydro-5-oxofuran-2-acetate <=> 2-Oxo-2,3-dihydrofuran-5-acetate + CO2 (R03470, EC 4.1.1.44). Catalysed by 4-carboxymuconolactone decarboxylase: pcaC (EFER_1631), EFER_3828.
4-Hydroxybenzoate => 3,4-Dihydroxybenzoate. 4-Hydroxybenzoate + Oxygen + NADPH + H+ <=> 3,4-Dihydroxybenzoate + NADP+ + H2O (R01298, EC 1.14.13.2). Catalysed by p-hydroxybenzoate 3-monooxygenase: EFER_4403.
Benzoate => (1R,6S)-1,6-Dihydroxycyclohexa-2,4-diene-1-carboxylate. Benzoate + NADPH + H+ + Oxygen <=> (1R,6S)-1,6-Dihydroxycyclohexa-2,4-diene-1-carboxylate + NADP+ (R05622, EC 1.14.12.10). Catalysed by benzoate/toluate 1,2-dioxygenase subunit alpha: benA; benzoate/toluate 1,2-dioxygenase subunit beta: benB; benzoate/toluate 1,2-dioxygenase reductase component: benC.
Phenol => 4-Hydroxybenzoate. 4-Hydroxybenzoate <=> Phenol + CO2 (R01238, EC 4.1.1.61). Catalysed by vanillate/4-hydroxybenzoate decarboxylase subunit C: EFER_0331; flavin prenyltransferase: EFER_0330, ubiX (EFER_0852); vanillate/4-hydroxybenzoate decarboxylase subunit D: EFER_0332.
4-Hydroxyphenylacetate => 3,4-Dihydroxyphenylacetate. 4-Hydroxyphenylacetate + Oxygen + NADH + H+ <=> 3,4-Dihydroxyphenylacetate + NAD+ + H2O (R02698, EC 1.14.14.9). Catalysed by 4-hydroxyphenylacetate 3-monooxygenase: hpaB (EFER_3070); flavin reductase (NADH): hpaC (EFER_3071).
1-Hydroxymethylnaphthalene => 1-Naphthaldehyde. 1-Hydroxymethylnaphthalene + NAD+ <=> 1-Naphthaldehyde + NADH + H+ (R06917, EC 1.1.1.1). Catalysed by S-(hydroxymethyl)glutathione dehydrogenase / alcohol dehydrogenase: frmA (EFER_1582); acetaldehyde dehydrogenase / alcohol dehydrogenase: adhE; alcohol dehydrogenase, propanol-preferring: adhP (EFER_1495); alcohol dehydrogenase: yiaY (EFER_3583).
(2-Naphthyl)methanol => 2-Naphthaldehyde. (2-Naphthyl)methanol + NAD+ <=> 2-Naphthaldehyde + NADH + H+ (R06927, EC 1.1.1.1). Catalysed by S-(hydroxymethyl)glutathione dehydrogenase / alcohol dehydrogenase: frmA; acetaldehyde dehydrogenase / alcohol dehydrogenase: adhE; alcohol dehydrogenase, propanol-preferring: adhP; alcohol dehydrogenase: yiaY.
2-Fluorobenzoate => 6-Fluorocyclohexadiene-cis,cis-1,2-diol-1-carboxylate. 2-Fluorobenzoate + NADH + H+ + Oxygen <=> 6-Fluorocyclohexadiene-cis,cis-1,2-diol-1-carboxylate + NAD+ (R08101, EC 1.14.12.10). Catalysed by benzoate/toluate 1,2-dioxygenase subunit alpha: benA; benzoate/toluate 1,2-dioxygenase subunit beta: benB; benzoate/toluate 1,2-dioxygenase reductase component: benC.
3-Fluorobenzoate => 5-Fluorocyclohexadiene-cis,cis-1,2-diol-1-carboxylate. 3-Fluorobenzoate + NADH + H+ + Oxygen <=> 5-Fluorocyclohexadiene-cis,cis-1,2-diol-1-carboxylate + NAD+ (R08109, EC 1.14.12.10). Catalysed by benzoate/toluate 1,2-dioxygenase subunit alpha: benA; benzoate/toluate 1,2-dioxygenase subunit beta: benB; benzoate/toluate 1,2-dioxygenase reductase component: benC.
5-Fluorocyclohexadiene-cis,cis-1,2-diol-1-carboxylate => 4-Fluorocatechol. 5-Fluorocyclohexadiene-cis,cis-1,2-diol-1-carboxylate + NAD+ <=> 4-Fluorocatechol + NADH + CO2 + H+ (R08112, EC 1.3.1.25). Catalysed by dihydroxycyclohexadiene carboxylate dehydrogenase: benD.
4-Fluorobenzoate => 4-Fluorocyclohexadiene-cis,cis-1,2-diol-1-carboxylate. 4-Fluorobenzoate + NADH + H+ + Oxygen <=> 4-Fluorocyclohexadiene-cis,cis-1,2-diol-1-carboxylate + NAD+ (R08110, EC 1.14.12.10). Catalysed by benzoate/toluate 1,2-dioxygenase subunit alpha: benA; benzoate/toluate 1,2-dioxygenase subunit beta: benB; benzoate/toluate 1,2-dioxygenase reductase component: benC.
4-Fluorocyclohexadiene-cis,cis-1,2-diol-1-carboxylate => 4-Fluorocatechol. 4-Fluorocyclohexadiene-cis,cis-1,2-diol-1-carboxylate + NAD+ <=> 4-Fluorocatechol + NADH + CO2 + H+ (R08113, EC 1.3.1.25). Catalysed by dihydroxycyclohexadiene carboxylate dehydrogenase: benD.

## Modules complete in this genome
Homoprotocatechuate degradation, homoprotocatechuate => 2-oxohept-3-enedioate (M00533)
Benzoate degradation, benzoate => catechol / methylbenzoate => methylcatechol (M00551)
Catechol ortho-cleavage, catechol => 3-oxoadipate (M00568)
